A KEGG organism pathway
Organism: Leclercia sp. LSNIH3 (Prokaryotes > Bacteria > Enterobacteria > Leclercia)
The steps and any description are KEGG's general ones. This genome's genes are matched to them by orthology.

## Reaction sequence 1
Step 1: Pyruvate => (S)-2-Acetolactate. (S)-2-Acetolactate + CO2 <=> 2 Pyruvate (R00226, EC 2.2.1.6). Catalysed by acetolactate synthase I/II/III large subunit: C3F35_08090, ilvB (C3F35_11440), C3F35_12560; acetolactate synthase I/III small subunit: C3F35_08085, C3F35_11435; acetolactate synthase II small subunit: C3F35_12565.
Step 2: (S)-2-Acetolactate <=> 3-Hydroxy-3-methyl-2-oxobutanoic acid (R05071, EC 1.1.1.86). Catalysed by ketol-acid reductoisomerase: C3F35_12590.
Step 3: 3-Hydroxy-3-methyl-2-oxobutanoic acid => (R)-2,3-Dihydroxy-3-methylbutanoate. (R)-2,3-Dihydroxy-3-methylbutanoate + NADP+ <=> 3-Hydroxy-3-methyl-2-oxobutanoic acid + NADPH + H+ (R04440, EC 1.1.1.86). Catalysed by ketol-acid reductoisomerase: C3F35_12590.
- Alternative to steps 2-3: (S)-2-Acetolactate => (R)-2,3-Dihydroxy-3-methylbutanoate. (R)-2,3-Dihydroxy-3-methylbutanoate + NADP+ <=> (S)-2-Acetolactate + NADPH + H+ (R04439, EC 1.1.1.86). Catalysed by ketol-acid reductoisomerase: C3F35_12590.
Step 4: (R)-2,3-Dihydroxy-3-methylbutanoate => 3-Methyl-2-oxobutanoic acid. (R)-2,3-Dihydroxy-3-methylbutanoate <=> 3-Methyl-2-oxobutanoic acid + H2O (R04441, EC 4.2.1.9). Catalysed by dihydroxy-acid dehydratase: C3F35_12575.
Step 5: 3-Methyl-2-oxobutanoic acid <=> L-Valine. L-Valine + 2-Oxoglutarate <=> 3-Methyl-2-oxobutanoic acid + L-Glutamate (R01214, EC 2.6.1.42). Catalysed by branched-chain amino acid aminotransferase: C3F35_12570.
Step 6: New starting compound: 2-Oxobutanoate => (S)-2-Aceto-2-hydroxybutanoate. Pyruvate + 2-Oxobutanoate <=> (S)-2-Aceto-2-hydroxybutanoate + CO2 (R08648, EC 2.2.1.6). Catalysed by acetolactate synthase I/II/III large subunit: C3F35_08090, ilvB, C3F35_12560; acetolactate synthase I/III small subunit: C3F35_08085, C3F35_11435; acetolactate synthase II small subunit: C3F35_12565.
Step 7: (S)-2-Aceto-2-hydroxybutanoate <=> (R)-3-Hydroxy-3-methyl-2-oxopentanoate (R05069, EC 1.1.1.86). Catalysed by ketol-acid reductoisomerase: C3F35_12590.
Step 8: (R)-3-Hydroxy-3-methyl-2-oxopentanoate => (R)-2,3-Dihydroxy-3-methylpentanoate. (R)-2,3-Dihydroxy-3-methylpentanoate + NADP+ <=> (R)-3-Hydroxy-3-methyl-2-oxopentanoate + NADPH + H+ (R05068, EC 1.1.1.86). Catalysed by ketol-acid reductoisomerase: C3F35_12590.
Step 9: (R)-2,3-Dihydroxy-3-methylpentanoate => (S)-3-Methyl-2-oxopentanoic acid. (R)-2,3-Dihydroxy-3-methylpentanoate <=> (S)-3-Methyl-2-oxopentanoic acid + H2O (R05070, EC 4.2.1.9). Catalysed by dihydroxy-acid dehydratase: C3F35_12575.
Step 10: (S)-3-Methyl-2-oxopentanoic acid <=> L-Isoleucine. L-Isoleucine + 2-Oxoglutarate <=> (S)-3-Methyl-2-oxopentanoic acid + L-Glutamate (R02199, EC 2.6.1.42). Catalysed by branched-chain amino acid aminotransferase: C3F35_12570.

## Reaction sequence 2
Step 1: L-Aspartate => 4-Phospho-L-aspartate. ATP + L-Aspartate <=> ADP + 4-Phospho-L-aspartate (R00480, EC 2.7.2.4). Catalysed by aspartate kinase: C3F35_10455; bifunctional aspartokinase / homoserine dehydrogenase 1: C3F35_08415; bifunctional aspartokinase / homoserine dehydrogenase 2: metL (C3F35_12380).
Step 2: 4-Phospho-L-aspartate => L-Aspartate 4-semialdehyde. L-Aspartate 4-semialdehyde + Orthophosphate + NADP+ <=> 4-Phospho-L-aspartate + NADPH + H+ (R02291, EC 1.2.1.11). Catalysed by aspartate-semialdehyde dehydrogenase: asd (C3F35_13430).
Step 3: L-Aspartate 4-semialdehyde => (2S,4S)-4-Hydroxy-2,3,4,5-tetrahydrodipicolinate. L-Aspartate 4-semialdehyde + Pyruvate <=> (2S,4S)-4-Hydroxy-2,3,4,5-tetrahydrodipicolinate + H2O (R10147, EC 4.3.3.7). Catalysed by 4-hydroxy-tetrahydrodipicolinate synthase: C3F35_00675, C3F35_07035, C3F35_18165, C3F35_22525.
Step 4: (2S,4S)-4-Hydroxy-2,3,4,5-tetrahydrodipicolinate => 2,3,4,5-Tetrahydrodipicolinate. 2,3,4,5-Tetrahydrodipicolinate + NAD+ + H2O <=> (2S,4S)-4-Hydroxy-2,3,4,5-tetrahydrodipicolinate + NADH + H+ (R04198, EC 1.17.1.8). Catalysed by 4-hydroxy-tetrahydrodipicolinate reductase: C3F35_08285. Alternatively: 2,3,4,5-Tetrahydrodipicolinate + NADP+ + H2O <=> (2S,4S)-4-Hydroxy-2,3,4,5-tetrahydrodipicolinate + NADPH + H+ (R04199, EC 1.17.1.8). Catalysed by 4-hydroxy-tetrahydrodipicolinate reductase: C3F35_08285.
Step 5: 2,3,4,5-Tetrahydrodipicolinate => N-Succinyl-2-L-amino-6-oxoheptanedioate. Succinyl-CoA + 2,3,4,5-Tetrahydrodipicolinate + H2O <=> CoA + N-Succinyl-2-L-amino-6-oxoheptanedioate (R04365, EC 2.3.1.117). Catalysed by 2,3,4,5-tetrahydropyridine-2,6-dicarboxylate N-succinyltransferase: dapD (C3F35_07690).
Step 6: N-Succinyl-2-L-amino-6-oxoheptanedioate => N-Succinyl-LL-2,6-diaminoheptanedioate. N-Succinyl-LL-2,6-diaminoheptanedioate + 2-Oxoglutarate <=> N-Succinyl-2-L-amino-6-oxoheptanedioate + L-Glutamate (R04475, EC 2.6.1.17). Catalysed by acetylornithine/N-succinyldiaminopimelate aminotransferase: C3F35_13715.
Step 7: N-Succinyl-LL-2,6-diaminoheptanedioate => LL-2,6-Diaminoheptanedioate. N-Succinyl-LL-2,6-diaminoheptanedioate + H2O <=> Succinate + LL-2,6-Diaminoheptanedioate (R02734, EC 3.5.1.18). Catalysed by succinyl-diaminopimelate desuccinylase: C3F35_18200.
Step 8: LL-2,6-Diaminoheptanedioate <=> meso-2,6-Diaminoheptanedioate (R02735, EC 5.1.1.7). Catalysed by diaminopimelate epimerase: dapF (C3F35_00525), C3F35_12750.
Step 9: meso-2,6-Diaminoheptanedioate => L-Lysine. meso-2,6-Diaminoheptanedioate <=> L-Lysine + CO2 (R00451, EC 4.1.1.20). Catalysed by diaminopimelate decarboxylase: C3F35_16135.

## Reaction sequence 3 (genes listed for only part of it)
Step 1: L-Aspartate => 4-Phospho-L-aspartate. Reaction R00480 (C3F35_10455, C3F35_08415, metL), as in step 1 of reaction sequence 2.
Step 2: 4-Phospho-L-aspartate => L-Aspartate 4-semialdehyde. Reaction R02291 (asd), as in step 2 of reaction sequence 2.
Step 3: L-Aspartate 4-semialdehyde => L-Homoserine. L-Homoserine + NAD+ <=> L-Aspartate 4-semialdehyde + NADH + H+ (R01773, EC 1.1.1.3). Catalysed by bifunctional aspartokinase / homoserine dehydrogenase 1: C3F35_08415; bifunctional aspartokinase / homoserine dehydrogenase 2: metL. Alternatively: L-Homoserine + NADP+ <=> L-Aspartate 4-semialdehyde + NADPH + H+ (R01775, EC 1.1.1.3). Catalysed by bifunctional aspartokinase / homoserine dehydrogenase 1: C3F35_08415; bifunctional aspartokinase / homoserine dehydrogenase 2: metL.
Step 4: L-Homoserine => O-Succinyl-L-homoserine. Succinyl-CoA + L-Homoserine <=> CoA + O-Succinyl-L-homoserine (R01777, EC 2.3.1.46). Catalysed by homoserine O-succinyltransferase/O-acetyltransferase: C3F35_10530.
Step 5: O-Succinyl-L-homoserine => L-Cystathionine. O-Succinyl-L-homoserine + L-Cysteine <=> L-Cystathionine + Succinate (R03260, EC 2.5.1.48). Catalysed by cystathionine gamma-synthase: C3F35_12375.
Step 6: From the product of step 3: L-Homoserine => O-Phospho-L-homoserine. ATP + L-Homoserine <=> ADP + O-Phospho-L-homoserine (R01771, EC 2.7.1.39). Catalysed by homoserine kinase: C3F35_08410.
Step 7: O-Phospho-L-homoserine => L-Cystathionine. Reaction R13363. No gene is listed for this step.
Step 8: L-Cystathionine => L-Homocysteine. L-Cystathionine + H2O <=> L-Homocysteine + Ammonia + Pyruvate (R01286, EC 4.4.1.13). Catalysed by cysteine-S-conjugate beta-lyase: C3F35_15475; cysteine-S-conjugate beta-lyase: C3F35_01455.
Step 9: L-Homocysteine => L-Methionine. 5-Methyltetrahydrofolate + L-Homocysteine <=> Tetrahydrofolate + L-Methionine (R00946, EC 2.1.1.13). Catalysed by 5-methyltetrahydrofolate--homocysteine methyltransferase: C3F35_10495. Alternatively: 5-Methyltetrahydropteroyltri-L-glutamate + L-Homocysteine <=> Tetrahydropteroyltri-L-glutamate + L-Methionine (R04405, EC 2.1.1.14). Catalysed by 5-methyltetrahydropteroyltriglutamate--homocysteine methyltransferase: C3F35_12835, C3F35_22720.

## Reaction sequence 4
Step 1: 5-Phospho-alpha-D-ribose 1-diphosphate => 1-(5-Phospho-D-ribosyl)-ATP. 1-(5-Phospho-D-ribosyl)-ATP + Diphosphate <=> ATP + 5-Phospho-alpha-D-ribose 1-diphosphate (R01071, EC 2.4.2.17). Catalysed by ATP phosphoribosyltransferase: C3F35_20010.
Step 2: 1-(5-Phospho-D-ribosyl)-ATP => Phosphoribosyl-AMP. 1-(5-Phospho-D-ribosyl)-ATP + H2O <=> Phosphoribosyl-AMP + Diphosphate (R04035, EC 3.6.1.31). Catalysed by phosphoribosyl-AMP cyclohydrolase / phosphoribosyl-ATP pyrophosphohydrolase: C3F35_19975.
Step 3: Phosphoribosyl-AMP => 5-(5-Phospho-D-ribosylaminoformimino)-1-(5-phosphoribosyl)-imidazole-4-carboxamide. Phosphoribosyl-AMP + H2O <=> 5-(5-Phospho-D-ribosylaminoformimino)-1-(5-phosphoribosyl)-imidazole-4-carboxamide (R04037, EC 3.5.4.19). Catalysed by phosphoribosyl-AMP cyclohydrolase / phosphoribosyl-ATP pyrophosphohydrolase: C3F35_19975.
Step 4: 5-(5-Phospho-D-ribosylaminoformimino)-1-(5-phosphoribosyl)-imidazole-4-carboxamide <=> N-(5'-Phospho-D-1'-ribulosylformimino)-5-amino-1-(5''-phospho-D-ribosyl)-4-imidazolecarboxamide (R04640, EC 5.3.1.16). Catalysed by phosphoribosylformimino-5-aminoimidazole carboxamide ribotide isomerase: hisA (C3F35_19985).
Step 5: N-(5'-Phospho-D-1'-ribulosylformimino)-5-amino-1-(5''-phospho-D-ribosyl)-4-imidazolecarboxamide => D-erythro-1-(Imidazol-4-yl)glycerol 3-phosphate. N-(5'-Phospho-D-1'-ribulosylformimino)-5-amino-1-(5''-phospho-D-ribosyl)-4-imidazolecarboxamide + L-Glutamine <=> D-erythro-1-(Imidazol-4-yl)glycerol 3-phosphate + 1-(5'-Phosphoribosyl)-5-amino-4-imidazolecarboxamide + L-Glutamate (R04558, EC 4.3.2.10). Catalysed by imidazole glycerol-phosphate synthase subunit HisF: hisF (C3F35_19980); imidazole glycerol-phosphate synthase subunit HisH: hisH (C3F35_19990).
Step 6: D-erythro-1-(Imidazol-4-yl)glycerol 3-phosphate => 3-(Imidazol-4-yl)-2-oxopropyl phosphate. D-erythro-1-(Imidazol-4-yl)glycerol 3-phosphate <=> 3-(Imidazol-4-yl)-2-oxopropyl phosphate + H2O (R03457, EC 4.2.1.19). Catalysed by imidazoleglycerol-phosphate dehydratase / histidinol-phosphatase: C3F35_19995.
Step 7: 3-(Imidazol-4-yl)-2-oxopropyl phosphate => L-Histidinol phosphate. L-Histidinol phosphate + 2-Oxoglutarate <=> 3-(Imidazol-4-yl)-2-oxopropyl phosphate + L-Glutamate (R03243, EC 2.6.1.9). Catalysed by histidinol-phosphate aminotransferase: C3F35_20000.
Step 8: L-Histidinol phosphate => L-Histidinol. L-Histidinol phosphate + H2O <=> L-Histidinol + Orthophosphate (R03013, EC 3.1.3.15). Catalysed by imidazoleglycerol-phosphate dehydratase / histidinol-phosphatase: C3F35_19995.
Step 9: L-Histidinol => L-Histidinal. L-Histidinol + NAD+ <=> L-Histidinal + NADH + H+ (R03012, EC 1.1.1.23). Catalysed by histidinol dehydrogenase: hisD (C3F35_20005).
Step 10: L-Histidinal => L-Histidine. L-Histidinal + H2O + NAD+ <=> L-Histidine + NADH + H+ (R01163, EC 1.1.1.23). Catalysed by histidinol dehydrogenase: hisD.

## Reaction sequence 5
Step 1: Phosphoenolpyruvate + D-Erythrose 4-phosphate => 2-Dehydro-3-deoxy-D-arabino-heptonate 7-phosphate. Phosphoenolpyruvate + D-Erythrose 4-phosphate + H2O <=> 2-Dehydro-3-deoxy-D-arabino-heptonate 7-phosphate + Orthophosphate (R01826, EC 2.5.1.54). Catalysed by 3-deoxy-7-phosphoheptulonate synthase: C3F35_01910, C3F35_04955, C3F35_17465.
Step 2: 2-Dehydro-3-deoxy-D-arabino-heptonate 7-phosphate => 3-Dehydroquinate. 2-Dehydro-3-deoxy-D-arabino-heptonate 7-phosphate <=> 3-Dehydroquinate + Orthophosphate (R03083, EC 4.2.3.4). Catalysed by 3-dehydroquinate synthase: C3F35_13630.
Step 3: 3-Dehydroquinate => 3-Dehydroshikimate. 3-Dehydroquinate <=> 3-Dehydroshikimate + H2O (R03084, EC 4.2.1.10). Catalysed by 3-dehydroquinate dehydratase II: aroQ (C3F35_14240).
Step 4: 3-Dehydroshikimate => Shikimate. Shikimate + NADP+ <=> 3-Dehydroshikimate + NADPH + H+ (R02413, EC 1.1.1.25). Catalysed by shikimate dehydrogenase: C3F35_14085.
Step 5: Shikimate => Shikimate 3-phosphate. ATP + Shikimate <=> ADP + Shikimate 3-phosphate (R02412, EC 2.7.1.71). Catalysed by shikimate kinase: C3F35_06805, C3F35_13625.
Step 6: Shikimate 3-phosphate => 5-O-(1-Carboxyvinyl)-3-phosphoshikimate. Phosphoenolpyruvate + Shikimate 3-phosphate <=> Orthophosphate + 5-O-(1-Carboxyvinyl)-3-phosphoshikimate (R03460, EC 2.5.1.19). Catalysed by 3-phosphoshikimate 1-carboxyvinyltransferase: aroA (C3F35_03925).
Step 7: 5-O-(1-Carboxyvinyl)-3-phosphoshikimate => Chorismate. 5-O-(1-Carboxyvinyl)-3-phosphoshikimate <=> Chorismate + Orthophosphate (R01714, EC 4.2.3.5). Catalysed by chorismate synthase: C3F35_18765.

## Reaction sequence 6
Step 1: Chorismate => Anthranilate. Chorismate + Ammonia <=> Anthranilate + Pyruvate + H2O (R00985, EC 4.1.3.27). Catalysed by anthranilate synthase component I: C3F35_21750; anthranilate synthase/phosphoribosyltransferase: C3F35_21745. Alternatively: Chorismate + L-Glutamine <=> Anthranilate + Pyruvate + L-Glutamate (R00986, EC 4.1.3.27). Catalysed by anthranilate synthase component I: C3F35_21750; anthranilate synthase/phosphoribosyltransferase: C3F35_21745.
Step 2: Anthranilate => N-(5-Phospho-D-ribosyl)anthranilate. N-(5-Phospho-D-ribosyl)anthranilate + Diphosphate <=> Anthranilate + 5-Phospho-alpha-D-ribose 1-diphosphate (R01073, EC 2.4.2.18). Catalysed by anthranilate synthase/phosphoribosyltransferase: C3F35_21745.
Step 3: N-(5-Phospho-D-ribosyl)anthranilate <=> 1-(2-Carboxyphenylamino)-1-deoxy-D-ribulose 5-phosphate (R03509, EC 5.3.1.24). Catalysed by indole-3-glycerol phosphate synthase / phosphoribosylanthranilate isomerase: C3F35_21740.
Step 4: 1-(2-Carboxyphenylamino)-1-deoxy-D-ribulose 5-phosphate => Indoleglycerol phosphate. 1-(2-Carboxyphenylamino)-1-deoxy-D-ribulose 5-phosphate <=> Indoleglycerol phosphate + CO2 + H2O (R03508, EC 4.1.1.48). Catalysed by indole-3-glycerol phosphate synthase / phosphoribosylanthranilate isomerase: C3F35_21740.
Step 5: Indoleglycerol phosphate => L-Tryptophan. L-Serine + Indoleglycerol phosphate <=> L-Tryptophan + D-Glyceraldehyde 3-phosphate + H2O (R02722, EC 4.2.1.20). Catalysed by tryptophan synthase alpha chain: C3F35_21730; tryptophan synthase beta chain: trpB (C3F35_21735).

## Reaction sequence 7
Step 1: Glycerone phosphate <=> D-Glyceraldehyde 3-phosphate. D-Glyceraldehyde 3-phosphate <=> Glycerone phosphate (R01015, EC 5.3.1.1). Catalysed by triosephosphate isomerase (TIM): C3F35_12275.
Step 2: D-Glyceraldehyde 3-phosphate <=> 3-Phospho-D-glyceroyl phosphate. D-Glyceraldehyde 3-phosphate + Orthophosphate + NAD+ <=> 3-Phospho-D-glyceroyl phosphate + NADH + H+ (R01061, EC 1.2.1.12). Catalysed by glyceraldehyde 3-phosphate dehydrogenase (phosphorylating): C3F35_02315, gap (C3F35_22490).
Step 3: 3-Phospho-D-glyceroyl phosphate <=> 3-Phospho-D-glycerate. ATP + 3-Phospho-D-glycerate <=> ADP + 3-Phospho-D-glyceroyl phosphate (R01512, EC 2.7.2.3). Catalysed by phosphoglycerate kinase: C3F35_15830.
Step 4: 3-Phospho-D-glycerate <=> 2-Phospho-D-glycerate. 2-Phospho-D-glycerate <=> 3-Phospho-D-glycerate (R01518, EC 5.4.2.11, 5.4.2.12). Catalysed by 2,3-bisphosphoglycerate-dependent phosphoglycerate mutase: C3F35_04950; 2,3-bisphosphoglycerate-independent phosphoglycerate mutase: C3F35_11070; 2,3-bisphosphoglycerate-dependent phosphoglycerate mutase: C3F35_08450.
Step 5: 2-Phospho-D-glycerate <=> Phosphoenolpyruvate. 2-Phospho-D-glycerate <=> Phosphoenolpyruvate + H2O (R00658, EC 4.2.1.11). Catalysed by enolase 1/2/3: C3F35_16440.
Step 6: Phosphoenolpyruvate => Pyruvate. ATP + Pyruvate <=> ADP + Phosphoenolpyruvate (R00200, EC 2.7.1.40). Catalysed by pyruvate kinase: C3F35_01835, pyk (C3F35_20815).

## Reaction sequence 8
Step 1: L-Glutamate => N-Acetyl-L-glutamate. Acetyl-CoA + L-Glutamate <=> CoA + N-Acetyl-L-glutamate (R00259, EC 2.3.1.1). Catalysed by amino-acid N-acetyltransferase: C3F35_16265.
Step 2: N-Acetyl-L-glutamate => N-Acetyl-L-glutamate 5-phosphate. ATP + N-Acetyl-L-glutamate <=> ADP + N-Acetyl-L-glutamate 5-phosphate (R02649, EC 2.7.2.8). Catalysed by acetylglutamate kinase: argB (C3F35_12455).
Step 3: N-Acetyl-L-glutamate 5-phosphate => N-Acetyl-L-glutamate 5-semialdehyde. N-Acetyl-L-glutamate 5-semialdehyde + Orthophosphate + NADP+ <=> N-Acetyl-L-glutamate 5-phosphate + NADPH + H+ (R03443, EC 1.2.1.38). Catalysed by N-acetyl-gamma-glutamyl-phosphate reductase: C3F35_12450.
Step 4: N-Acetyl-L-glutamate 5-semialdehyde => N-Acetylornithine. N-Acetylornithine + 2-Oxoglutarate <=> N-Acetyl-L-glutamate 5-semialdehyde + L-Glutamate (R02283, EC 2.6.1.11). Catalysed by acetylornithine/N-succinyldiaminopimelate aminotransferase: C3F35_13715.
Step 5: N-Acetylornithine => L-Ornithine. N-Acetylornithine + H2O <=> Acetate + L-Ornithine (R00669, EC 3.5.1.16). Catalysed by acetylornithine deacetylase: C3F35_12445.

## Reaction sequence 9
Step 1: D-Fructose 6-phosphate + D-Glyceraldehyde 3-phosphate <=> D-Erythrose 4-phosphate + D-Xylulose 5-phosphate (R01067, EC 2.2.1.1). Catalysed by transketolase: C3F35_05720, C3F35_05725, tkt (C3F35_15815), C3F35_17025, C3F35_17030, tkt (C3F35_18245).
Step 2: D-Erythrose 4-phosphate + D-Fructose 6-phosphate <=> Sedoheptulose 7-phosphate + D-Glyceraldehyde 3-phosphate. Sedoheptulose 7-phosphate + D-Glyceraldehyde 3-phosphate <=> D-Erythrose 4-phosphate + D-Fructose 6-phosphate (R08575, EC 2.2.1.2). Catalysed by transaldolase: tal (C3F35_08385), tal (C3F35_18250).
Step 3: Sedoheptulose 7-phosphate + D-Glyceraldehyde 3-phosphate <=> D-Ribose 5-phosphate + D-Xylulose 5-phosphate (R01641, EC 2.2.1.1). Catalysed by transketolase: C3F35_05720, C3F35_05725, tkt, C3F35_17025, C3F35_17030.
Step 4: D-Xylulose 5-phosphate <=> D-Ribulose 5-phosphate. D-Ribulose 5-phosphate <=> D-Xylulose 5-phosphate (R01529, EC 5.1.3.1). Catalysed by ribulose-phosphate 3-epimerase: C3F35_13645.
Step 5: D-Ribulose 5-phosphate <=> D-Ribose 5-phosphate. D-Ribose 5-phosphate <=> D-Ribulose 5-phosphate (R01056, EC 5.3.1.6). Catalysed by ribose 5-phosphate isomerase A: C3F35_15860.

## Reaction sequence 10
Step 1: 3-Phospho-D-glycerate <=> 3-Phosphonooxypyruvate. 3-Phospho-D-glycerate + NAD+ <=> 3-Phosphonooxypyruvate + NADH + H+ (R01513, EC 1.1.1.95). Catalysed by D-3-phosphoglycerate dehydrogenase / 2-oxoglutarate reductase: C3F35_15865.
Step 2: 3-Phosphonooxypyruvate <=> O-Phospho-L-serine. O-Phospho-L-serine + 2-Oxoglutarate <=> 3-Phosphonooxypyruvate + L-Glutamate (R04173, EC 2.6.1.52). Catalysed by phosphoserine aminotransferase: C3F35_03930.
Step 3: O-Phospho-L-serine => L-Serine. O-Phospho-L-serine + H2O <=> L-Serine + Orthophosphate (R00582, EC 3.1.3.3). Catalysed by phosphoserine phosphatase: serB (C3F35_08490).

## Reaction sequence 11
Step 1: Chorismate <=> Prephenate (R01715, EC 5.4.99.5). Catalysed by chorismate mutase / prephenate dehydratase: pheA (C3F35_17480); chorismate mutase / prephenate dehydrogenase: tyrA (C3F35_17470).
Step 2: Prephenate => Phenylpyruvate. Prephenate <=> Phenylpyruvate + H2O + CO2 (R01373, EC 4.2.1.51). Catalysed by chorismate mutase / prephenate dehydratase: pheA.
Step 3: Phenylpyruvate => L-Phenylalanine. L-Phenylalanine + 2-Oxoglutarate <=> Phenylpyruvate + L-Glutamate (R00694, EC 2.6.1.1, 2.6.1.57, 2.6.1.9). Catalysed by aspartate aminotransferase: C3F35_03825; histidinol-phosphate aminotransferase: C3F35_20000; aromatic-amino-acid transaminase: C3F35_10325.

## Reaction sequence 12
Step 1: Chorismate => Prephenate. Reaction R01715 (pheA, tyrA), as in step 1 of reaction sequence 11.
Step 2: Prephenate => 3-(4-Hydroxyphenyl)pyruvate. Prephenate + NAD+ <=> 3-(4-Hydroxyphenyl)pyruvate + CO2 + NADH + H+ (R01728, EC 1.3.1.12). Catalysed by chorismate mutase / prephenate dehydrogenase: tyrA.
Step 3: 3-(4-Hydroxyphenyl)pyruvate => L-Tyrosine. L-Tyrosine + 2-Oxoglutarate <=> 3-(4-Hydroxyphenyl)pyruvate + L-Glutamate (R00734, EC 2.6.1.1, 2.6.1.57, 2.6.1.9). Catalysed by aspartate aminotransferase: C3F35_03825; histidinol-phosphate aminotransferase: C3F35_20000; aromatic-amino-acid transaminase: C3F35_10325.

## Reaction sequence 13
Step 1: Oxaloacetate + Acetyl-CoA => Citrate. Citrate + CoA <=> Acetyl-CoA + H2O + Oxaloacetate (R00351, EC 2.3.3.1). Catalysed by citrate synthase: gltA (C3F35_05125).
Step 2: Citrate => Isocitrate. Citrate <=> cis-Aconitate + H2O (R01325, EC 4.2.1.3). Catalysed by aconitate hydratase: C3F35_03320, acnA (C3F35_21820); aconitate hydratase 2 / 2-methylisocitrate dehydratase: acnB (C3F35_07880). Then: Isocitrate <=> cis-Aconitate + H2O (R01900, EC 4.2.1.3). Catalysed by aconitate hydratase: C3F35_03320, acnA; aconitate hydratase 2 / 2-methylisocitrate dehydratase: acnB. Alternatively: Citrate <=> Isocitrate (R01324, EC 4.2.1.3). Catalysed by aconitate hydratase: C3F35_03320, acnA; aconitate hydratase 2 / 2-methylisocitrate dehydratase: acnB.
Step 3: Isocitrate => 2-Oxoglutarate. Isocitrate + NADP+ <=> Oxalosuccinate + NADPH + H+ (R01899, EC 1.1.1.42). Catalysed by isocitrate dehydrogenase: C3F35_02530. Then: Oxalosuccinate <=> 2-Oxoglutarate + CO2 (R00268, EC 1.1.1.42). Catalysed by isocitrate dehydrogenase: C3F35_02530. Alternatively: Isocitrate + NADP+ <=> 2-Oxoglutarate + CO2 + NADPH + H+ (R00267, EC 1.1.1.42). Catalysed by isocitrate dehydrogenase: C3F35_02530.

## Reaction sequence 14
Step 1: L-Glutamate => L-Glutamyl 5-phosphate. ATP + L-Glutamate <=> ADP + L-Glutamyl 5-phosphate (R00239, EC 2.7.2.11). Catalysed by glutamate 5-kinase: C3F35_07330.
Step 2: L-Glutamyl 5-phosphate => L-Glutamate 5-semialdehyde. L-Glutamate 5-semialdehyde + Orthophosphate + NADP+ <=> L-Glutamyl 5-phosphate + NADPH + H+ (R03313, EC 1.2.1.41). Catalysed by glutamate-5-semialdehyde dehydrogenase: proA (C3F35_07325).
Step 3: L-Glutamate 5-semialdehyde => (S)-1-Pyrroline-5-carboxylate. L-Glutamate 5-semialdehyde <=> (S)-1-Pyrroline-5-carboxylate + H2O (R03314). Non-enzymatic.
Step 4: (S)-1-Pyrroline-5-carboxylate => L-Proline. L-Proline + NADP+ <=> (S)-1-Pyrroline-5-carboxylate + NADPH + H+ (R01251, EC 1.5.1.2). Catalysed by pyrroline-5-carboxylate reductase: C3F35_06815.

## Reaction sequence 15
Step 1: Carbamoyl phosphate + L-Ornithine => L-Citrulline. Carbamoyl phosphate + L-Ornithine <=> Orthophosphate + L-Citrulline (R01398, EC 2.1.3.3). Catalysed by ornithine carbamoyltransferase: argF (C3F35_09220).
Step 2: L-Citrulline + L-Aspartate => N-(L-Arginino)succinate. ATP + L-Citrulline + L-Aspartate <=> AMP + Diphosphate + N-(L-Arginino)succinate (R01954, EC 6.3.4.5). Catalysed by argininosuccinate synthase: C3F35_14685.
Step 3: N-(L-Arginino)succinate => L-Arginine + Fumarate. N-(L-Arginino)succinate <=> Fumarate + L-Arginine (R01086, EC 4.3.2.1). Catalysed by argininosuccinate lyase: C3F35_12460.

## Reaction sequence 16
Step 1: L-Serine => O-Acetyl-L-serine. L-Serine + Acetyl-CoA <=> O-Acetyl-L-serine + CoA (R00586, EC 2.3.1.30). Catalysed by serine O-acetyltransferase: C3F35_11045.
Step 2: O-Acetyl-L-serine + Hydrogen sulfide => L-Cysteine. O-Acetyl-L-serine + Hydrogen sulfide <=> L-Cysteine + Acetate (R00897, EC 2.5.1.47). Catalysed by cysteine synthase: cysK (C3F35_18345).

## Reaction sequence 17 (genes listed for only part of it)
Step 1: Pyruvate => (R)-2-Methylmalate. Reaction R07399. No gene is listed for this step.
Step 2: (R)-2-Methylmalate => 2-Methylmaleate. (R)-2-Methylmalate <=> 2-Methylmaleate + H2O (R03896, EC 4.2.1.35). Catalysed by 3-isopropylmalate/(R)-2-methylmalate dehydratase large subunit: leuC (C3F35_08115); 3-isopropylmalate/(R)-2-methylmalate dehydratase small subunit: leuD (C3F35_08120).
Step 3: 2-Methylmaleate => D-erythro-3-Methylmalate. 2-Methylmaleate + H2O <=> D-erythro-3-Methylmalate (R03898, EC 4.2.1.35). Catalysed by 3-isopropylmalate/(R)-2-methylmalate dehydratase large subunit: leuC; 3-isopropylmalate/(R)-2-methylmalate dehydratase small subunit: leuD.
Step 4: D-erythro-3-Methylmalate => 2-Oxobutanoate. 2-Oxobutanoate + CO2 + NADH + H+ <=> D-erythro-3-Methylmalate + NAD+ (R00994, EC 1.1.1.85). Catalysed by 3-isopropylmalate dehydrogenase: C3F35_03345, leuB (C3F35_08110).

## Reaction sequence 18 (genes listed for only part of it)
Step 1: L-Methionine => S-Adenosyl-L-methionine. Orthophosphate + Diphosphate + S-Adenosyl-L-methionine <=> ATP + L-Methionine + H2O (R00177, EC 2.5.1.6). Catalysed by S-adenosylmethionine synthetase: metK (C3F35_15785).
Step 2: S-Adenosyl-L-methionine => S-Adenosyl-L-homocysteine. Reaction R10404. No gene is listed for this step.
Step 3: S-Adenosyl-L-homocysteine => S-Ribosyl-L-homocysteine. S-Adenosyl-L-homocysteine + H2O <=> S-Ribosyl-L-homocysteine + Adenine (R00194, EC 3.2.2.9). Catalysed by adenosylhomocysteine nucleosidase: C3F35_07715.
Step 4: S-Ribosyl-L-homocysteine => L-Homocysteine. S-Ribosyl-L-homocysteine <=> (S)-4,5-Dihydroxypentane-2,3-dione + L-Homocysteine (R01291, EC 4.4.1.21). Catalysed by S-ribosylhomocysteine lyase: C3F35_16750.
Step 5: L-Homocysteine => L-Cystathionine. Reaction R10305. No gene is listed for this step.
Step 6: L-Cystathionine => L-Cysteine. Reaction R01001. No gene is listed for this step.

## Reaction sequence 19 (genes listed for only part of it)
Step 1: D-Ribulose 5-phosphate + Formaldehyde <=> D-arabino-Hex-3-ulose 6-phosphate. Reaction R05338. No gene is listed for this step.
Step 2: D-arabino-Hex-3-ulose 6-phosphate <=> D-Fructose 6-phosphate. Reaction R05339. No gene is listed for this step.
Step 3: D-Fructose 6-phosphate <=> D-Fructose 1,6-bisphosphate. ATP + D-Fructose 6-phosphate <=> ADP + D-Fructose 1,6-bisphosphate (R00756, EC 2.7.1.11). Catalysed by 6-phosphofructokinase 1: pfkA (C3F35_12255); 6-phosphofructokinase 2: C3F35_02085.
Step 4: D-Fructose 1,6-bisphosphate <=> D-Glyceraldehyde 3-phosphate. D-Fructose 1,6-bisphosphate <=> Glycerone phosphate + D-Glyceraldehyde 3-phosphate (R01068, EC 4.1.2.13). Catalysed by fructose-bisphosphate aldolase, class II: C3F35_10170, C3F35_15835; fructose-bisphosphate aldolase, class I: C3F35_19615.

## Further reactions
- N-Acetyl-L-citrulline => L-Citrulline. N-Acetyl-L-citrulline + H2O <=> Acetate + L-Citrulline (R09107, EC 3.5.1.16). Catalysed by acetylornithine deacetylase: C3F35_12445.
- L-Threonine => 2-Oxobutanoate. L-Threonine <=> 2-Oxobutanoate + Ammonia (R00996, EC 4.3.1.19). Catalysed by threonine dehydratase: ilvA (C3F35_12580), C3F35_14885.
- L-Arginine => L-Ornithine + Urea. L-Arginine + H2O <=> L-Ornithine + Urea (R00551, EC 3.5.3.1). Catalysed by arginase: C3F35_01080.
- O-Phospho-L-homoserine => L-Threonine. O-Phospho-L-homoserine + H2O <=> L-Threonine + Orthophosphate (R01466, EC 4.2.3.1). Catalysed by threonine synthase: C3F35_08405.
- Prephenate => L-Arogenate. Oxaloacetate + L-Arogenate <=> L-Aspartate + Prephenate (R01731, EC 2.6.1.57). Catalysed by aromatic-amino-acid transaminase: C3F35_10325.
- L-Arogenate => L-Phenylalanine. L-Arogenate <=> L-Phenylalanine + H2O + CO2 (R00691, EC 4.2.1.51). Catalysed by chorismate mutase / prephenate dehydratase: pheA.
- D-Ribose 5-phosphate => 5-Phospho-alpha-D-ribose 1-diphosphate. ATP + D-Ribose 5-phosphate <=> AMP + 5-Phospho-alpha-D-ribose 1-diphosphate (R01049, EC 2.7.6.1). Catalysed by ribose-phosphate pyrophosphokinase: C3F35_21400.
- L-Aspartate 4-semialdehyde => L-2,4-Diaminobutanoate. L-Glutamate + L-Aspartate 4-semialdehyde <=> 2-Oxoglutarate + L-2,4-Diaminobutanoate (R06977, EC 2.6.1.76). Catalysed by diaminobutyrate-2-oxoglutarate transaminase: C3F35_19595.
- 3-Methyl-2-oxobutanoic acid => alpha-Isopropylmalate. alpha-Isopropylmalate + CoA <=> Acetyl-CoA + 3-Methyl-2-oxobutanoic acid + H2O (R01213, EC 2.3.3.13). Catalysed by 2-isopropylmalate synthase: leuA (C3F35_03410), C3F35_08105.
- alpha-Isopropylmalate => (2R,3S)-3-Isopropylmalate. (2R,3S)-3-Isopropylmalate <=> alpha-Isopropylmalate (R10170, EC 4.2.1.33). Catalysed by 3-isopropylmalate/(R)-2-methylmalate dehydratase large subunit: leuC; 3-isopropylmalate/(R)-2-methylmalate dehydratase small subunit: leuD.
- (2R,3S)-3-Isopropylmalate => 4-Methyl-2-oxopentanoate. (2R,3S)-3-Isopropylmalate + NAD+ <=> 4-Methyl-2-oxopentanoate + CO2 + NADH + H+ (R10052, EC 1.1.1.85). Catalysed by 3-isopropylmalate dehydrogenase: C3F35_03345, leuB.
- L-Aspartate <=> Oxaloacetate. L-Aspartate + 2-Oxoglutarate <=> Oxaloacetate + L-Glutamate (R00355, EC 2.6.1.1). Catalysed by aspartate aminotransferase: C3F35_03825.
- L-Aspartate => L-Asparagine. ATP + L-Aspartate + Ammonia <=> AMP + Diphosphate + L-Asparagine (R00483, EC 6.3.1.1). Catalysed by aspartate--ammonia ligase: C3F35_11810.
- L-Aspartate => L-Asparagine. ATP + L-Aspartate + L-Glutamine + H2O <=> AMP + Diphosphate + L-Asparagine + L-Glutamate (R00578, EC 6.3.5.4). Catalysed by asparagine synthase (glutamine-hydrolysing): asnB (C3F35_05290).
- L-Glutamate => L-Glutamine. ATP + L-Glutamate + Ammonia <=> ADP + Orthophosphate + L-Glutamine (R00253, EC 6.3.1.2). Catalysed by glutamine synthetase: glnA (C3F35_11965).
- L-Glutamine => L-Glutamate. 2 L-Glutamate + NADP+ <=> L-Glutamine + 2-Oxoglutarate + NADPH + H+ (R00114, EC 1.4.1.13). Catalysed by glutamate synthase (NADPH) large chain: C3F35_14430; glutamate synthase (NADPH) small chain: C3F35_14420.
- L-Threonine <=> Glycine. L-Threonine <=> Glycine + Acetaldehyde (R00751, EC 4.1.2.48). Catalysed by threonine aldolase: C3F35_04125.
- Glycine <=> L-Serine. 5,10-Methylenetetrahydrofolate + Glycine + H2O <=> Tetrahydrofolate + L-Serine (R00945, EC 2.1.2.1). Catalysed by glycine hydroxymethyltransferase: C3F35_17745.
- L-Serine => Pyruvate. L-Serine <=> Pyruvate + Ammonia (R00220, EC 4.3.1.17, 4.3.1.19). Catalysed by L-serine dehydratase: C3F35_16345, C3F35_21045; threonine dehydratase: ilvA, C3F35_14885.
- 2-Oxoglutarate <=> L-Glutamate. L-Alanine + 2-Oxoglutarate <=> Pyruvate + L-Glutamate (R00258, EC 2.6.1.2). Catalysed by alanine-synthesizing transaminase: C3F35_18955.
- (S)-1-Pyrroline-5-carboxylate => L-Proline. L-Proline + NAD+ <=> (S)-1-Pyrroline-5-carboxylate + NADH + H+ (R01248, EC 1.5.1.2). Catalysed by pyrroline-5-carboxylate reductase: C3F35_06815.
- O-Phospho-L-serine => L-Cysteine. O-Phospho-L-serine + Hydrogen sulfide <=> L-Cysteine + Orthophosphate (R07274, EC 2.5.1.47). Catalysed by cysteine synthase: cysK.
- O-Acetyl-L-serine => S-Sulfo-L-cysteine. O-Acetyl-L-serine + Thiosulfate <=> S-Sulfo-L-cysteine + Acetate (R03132, EC 2.5.1.144). Catalysed by S-sulfo-L-cysteine synthase (O-acetyl-L-serine-dependent): cysM (C3F35_18315).
- L-Histidinol => L-Histidine. L-Histidinol + 2 NAD+ + H2O <=> L-Histidine + 2 NADH + 2 H+ (R01158, EC 1.1.1.23). Catalysed by histidinol dehydrogenase: hisD.
- L-Leucine <=> 4-Methyl-2-oxopentanoate. L-Leucine + 2-Oxoglutarate <=> 4-Methyl-2-oxopentanoate + L-Glutamate (R01090, EC 2.6.1.42). Catalysed by branched-chain amino acid aminotransferase: C3F35_12570.

The pathway described above: Biosynthesis of amino acids - Leclercia sp. LSNIH3
KEGG pathway leh01230
Class: Pathway map

This map presents a modular architecture of the biosynthesis pathways of twenty amino acids, which may be viewed as consisting of the core part and its extensions. The core part is the KEGG module for conversion of three-carbon compounds from glyceraldehyde-3P to pyruvate, together with the pathways around serine and glycine. This KEGG module is the most conserved one in the KEGG MODULE database and is found in almost all the completely sequenced genomes. The extensions are the pathways containing the reaction modules RM001, RM033, RM032, and RM002 for biosynthesis of branched-chain amino acids (left) and basic amino acids (bottom), and the pathways for biosynthesis of histidine and aromatic amino acids (top right). It is interesting to note that the so-called essential amino acids that cannot be synthesized in human and other organisms generally appear in these extensions. Furthermore, the bottom extension of basic amino acids appears to be most divergent containing multiple pathways for lysine biosynthesis and multiple gene sets for arginine biosynthesis.

## Modules complete in this genome
- Valine/isoleucine biosynthesis, pyruvate => valine / 2-oxobutanoate => isoleucine (M00019)
- Serine biosynthesis, glycerate-3P => serine (M00020)
- Cysteine biosynthesis, serine => cysteine (M00021)
- Shikimate pathway, phosphoenolpyruvate + erythrose-4P => chorismate (M00022)
- Tryptophan biosynthesis, chorismate => tryptophan (M00023)
- Phenylalanine biosynthesis, chorismate => phenylpyruvate => phenylalanine (M00024)
- Tyrosine biosynthesis, chorismate => HPP => tyrosine (M00025)
- Histidine biosynthesis, PRPP => histidine (M00026)
- Ornithine biosynthesis, glutamate => ornithine (M00028)
- Citrate cycle, first carbon oxidation, oxaloacetate => 2-oxoglutarate (M00010)
- Glycolysis, core module involving three-carbon compounds (M00002)
- PRPP biosynthesis, ribose-5P => PRPP (M00005)
- Pentose phosphate pathway, non-oxidative phase, fructose-6P => ribose-5P (M00007)
- Proline biosynthesis, glutamate => proline (M00015)
- Lysine biosynthesis, succinyl-DAP pathway, aspartate => lysine (M00016)
- Methionine biosynthesis, aspartate => homoserine => methionine (M00017)
- Threonine biosynthesis, aspartate => homoserine => threonine (M00018)
- Isoleucine biosynthesis, threonine => 2-oxobutanoate => isoleucine (M00570)
- Leucine biosynthesis, 2-oxoisovalerate => 2-oxoisocaproate (M00432)
- Arginine biosynthesis, ornithine => arginine (M00844)
